Exchange and demand reactions in an organism or community that the file does not name
Subsystem of bulgTherm (SystemsBioinformatics/cbmpy), a genome-scale metabolic model of an organism or community that the file does not name. It holds 58 reactions.

Boundary reactions, extra_organism, leaves the system: L Alanine; L Cysteine; L Aspartate; Glycine; L Lysine; L Leucine; Ethanol; L Arginine; L Phenylalanine; Acetate; L Glutamate; L Methionine; L Asparagine; L Malate; Succinate; Dihydroxyacetone; L Threonine; L Valine; Oxalate; L Isoleucine; L Tryptophan; L Tyrosine; L Histidine; Glycerol; D Galactose; Glycolaldehyde; L Glutamine; Diacetyl; L Lactate; L Serine; L Proline.

Boundary reactions, extra_organism, both ways: Xanthine; Guanine; Hypoxanthine; R Pantothenate; Formate; H2O; Phosphate; Nicotinate; Uracil; H; Biotin; Ammonium; Riboflavin; Thiamin; CO2.

Boundary reactions, extra_organism, closed by default: peptides from casein; D Glucose; D Fructose; O2; average milk derived peptide; average milk protein.

Boundary reactions, extra_organism, enters the system: casein from milk; Urea; Lactose; Folate; Pyridoxamine; Citrate.